Glyoxylate and dicarboxylate metabolism in Acinetobacter baumannii WC A 92
Subsystem of AGORA2 Acinetobacter baumannii WC A 92, a genome-scale metabolic model of Acinetobacter baumannii WC A 92, version 2.01. It holds 14 reactions and 14 genes.

- Formamide + H2O → Formate + Ammonium in the cytosol. formamidase (EC 3.5.1.49), no gene assigned.
- Formate + NAD+ → CO2 + NADH in the cytosol. Formate Dehydrogenase (EC 1.2.1.2), encoded by ACINWCA92_RS22405 or ACINWCA92_RS22400.
- Oxidized ferredoxin + 2 L-glutamate ⇌ 2-Oxoglutarate + Reduced ferredoxin + L-glutamine in the cytosol. glu-L[c]:ferredoxin oxidoreductase (transaminating) (EC 1.4.7.1), encoded by 903931.3.464_5.peg.
- CoA + H+ + L-malate ⇌ Acetyl-CoA + glyoxylate + H2O in the cytosol. Glyoxylate synthase, reversible (EC 2.3.3.9), encoded by 903931.3.2134_45.peg.
- glyoxylate + H2O + NAD+ → 2 H+ + NADH + oxalate(2-) in the cytosol. Glyoxylate Oxidase, encoded by ACINWCA92_RS12840 or ACINWCA92_RS15860 or ACINWCA92_RS22170 or ACINWCA92_RS22755 or ACINWCA92_RS17780.
- glyoxylate + H+ + NADH → glycolate + NAD+ in the cytosol. Glycolate dehydrogenase (NAD) (EC 1.1.1.26), encoded by ACINWCA92_RS14680 and ACINWCA92_RS14680.
- glyoxylate + H+ + NADPH → glycolate + NADP+ in the cytosol. Glycolate Dehydrogenase (NADP) (EC 1.1.1.79), encoded by ACINWCA92_RS14680 and ACINWCA92_RS14680.
- 3-hydroxypyruvate ⇌ 2-Hydroxy-3-oxopropanoate in the cytosol. hydroxypyruvate isomerase (EC 5.3.1.22), encoded by ACINWCA92_RS18975.
- 2-Hydroxy-3-oxopropanoate + H+ + NADH → D-glycerate + NAD+ in the cytosol. tartronate semialdehyde reductase irreversible, encoded by ACINWCA92_RS08070.
- H+ + L-tartrate ⇌ CO2 + D-glycerate in the cytosol. (R,R)-tartrate carboxy-lyase (D-glycerate-forming) (EC 4.1.1.73), encoded by ACINWCA92_RS19980 and ACINWCA92_RS19980.
- 2-Hydroxy-3-oxopropanoate + H+ + NADPH ⇌ D-glycerate + NADP+ in the cytosol. tartronate semialdehyde reductase, NADP (EC 1.1.1.60), encoded by ACINWCA92_RS08070.
- 2-phosphonatoglycolate(3-) + H2O → glycolate + phosphate in the cytosol. Phosphoglycolate Phosphatase (EC 3.1.3.18), encoded by ACINWCA92_RS13970.
- NAD+ + L-tartrate ⇌ H+ + NADH + Oxaloglycolate in the cytosol. tartrate dehydrogenase (EC 1.1.1.93), encoded by ACINWCA92_RS19980 and ACINWCA92_RS19980.
- NAD+ + meso-Tartrate ⇌ H+ + NADH + Oxaloglycolate in the cytosol. meso-Tartaric acid:NAD+ oxidoreductase (EC 1.1.1.93), encoded by ACINWCA92_RS19980 and ACINWCA92_RS19980.

Genes: ACINWCA92_RS22405, ACINWCA92_RS22400, 903931.3.464_5.peg, ACINWCA92_RS12840, ACINWCA92_RS15860, ACINWCA92_RS22170, ACINWCA92_RS22755, ACINWCA92_RS17780, 903931.3.2134_45.peg, ACINWCA92_RS14680, ACINWCA92_RS18975, ACINWCA92_RS13970, ACINWCA92_RS19980, ACINWCA92_RS08070